Base excision repair - Mycoplasma capricolum subsp. capripneumoniae 87001
KEGG pathway mcai03410
Organism: Mycoplasma capricolum subsp. capripneumoniae 87001 (Prokaryotes > Bacteria > Mycoplasmatota > Mycoplasma)
Genes are placed on KEGG's reference pathway by orthology. The organism may not use every step.
Class: Genetic Information Processing > Replication and repair

## Genes
MCCG_0079: endonuclease IV [K01151; EC 3.1.21.2]
MCCG_0809: DNA ligase [K01972; EC 6.5.1.2]
MCCG_0737: DNA polymerase I [K02335; EC 2.7.7.7]
MCCG_0557: uracil-DNA glycosylase [K03648; EC 3.2.2.27]
MCCG_0736: formamidopyrimidine-DNA glycosylase [K10563; EC 3.2.2.23, 4.2.99.18]
